AGORA2 Streptococcus agalactiae GB00226: Beta-alanine metabolism
Organism: Streptococcus agalactiae GB00226
5 reactions and 10 genes.

1. Aminobutyraldehyde Dehydrogenase (ABUTD), EC 1.2.1.-, 1.2.1.19, 1.2.1.3
   4-Aminobutanal + H2O + NAD+ → 4-Aminobutanoate + 2 H+ + NADH  (cytosol)
   Genes: WP_000542446.1 or SAG0318_RS117145

2. beta-Alanyl-CoA cmmonia-lyase (BACOAAL)
   beta-Alanyl-CoA ⇌ H+ + Ammonium + acryloyl-CoA(4-)  (cytosol)
   Genes: WP_000164585.1 or SAG0318_RS111775

3. beta-Alanyl-N(pai)-methyl-L-histidine hydrolase (BAMHH)
   Anserine + H2O ⇌ 3-Methylhistidine + beta-alanine  (cytosol)
   Genes: SAG0318_RS116700

4. N-(D-1-carboxyethyl)-beta-alanine:NAD+ oxidoreductase(beta-alanine-forming) (CEBALAOR)
   beta-Alanopine + H2O + NAD+ ⇌ beta-alanine + H+ + NADH + Pyruvate  (cytosol)
   Genes: WP_000358398.1 or QOR44_RS06445 or SAG0318_RS119075

5. N-Acetyl-beta-alanine amidohydrolase (NABALAAH)
   H2O + N-Acetyl-beta-alanine ⇌ Acetate + beta-alanine  (cytosol)
   Genes: nagA or SAG0318_RS112030